Nicotinate and nicotinamide metabolism in Paenibacillus polymyxa (strain E681)
Subsystem of Path2Models BMID000000141863, a genome-scale metabolic model of Paenibacillus polymyxa (strain E681). It holds 22 reactions and 22 genes.
The model assigns no subsystems; reactions are grouped by the KEGG pathway of their KEGG reaction, so a group may be only a fragment of its pathway. Arrows are two-way because the pipeline did not curate directions.

1. L-aspartate:oxygen oxidoreductase (MNXR55085_i), EC 1.4.3.16
   H(+) + hydrogen peroxide + Iminoaspartate <-> dioxygen + L-aspartate(1-)  (intracellular)
   Genes: PPE_00059 or MetaCyc_GH6J_59_MONOMER
   KEGG R00481

2. L-aspartate:NADP+ oxidoreductase (deaminating) (MNXR60407_i), EC 1.4.1.21
   H(+) + H(+) + Iminoaspartate + NADPH <-> L-aspartate(1-) + NADP(+)  (intracellular)
   Genes: PPE_00059
   KEGG R07407

3. L-aspartate:NAD+ oxidoreductase (deaminating) (MNXR55081_i), EC 1.4.1.21
   H(+) + H(+) + NADH(2-) + Iminoaspartate <-> L-aspartate(1-) + NAD(+)  (intracellular)
   Genes: PPE_00059
   KEGG R07410

4. deamido-NAD+:ammonia ligase (AMP-forming) (MNXR3769_i), EC 6.3.1.5, 6.3.5.1
   H(+) + diphosphate(3-) + AMP + NAD(+) <-> NH4(+) + ATP + deamido-NAD(2-)  (intracellular)
   Genes: PPE_00691 or MetaCyc_GH6J_689_MONOMER
   KEGG R00189

5. Deamino-NAD+ nucleotidohydrolase (MNXR1659_i), EC 3.6.1.22, 3.6.1.9
   H2O + deamido-NAD(2-) <-> 2 H(+) + AMP + nicotinate beta-D-ribonucleotide  (intracellular)
   Genes: PPE_00538
   KEGG R03004

6. Nicotinate-nucleotide:pyrophosphate phosphoribosyltransferase (carboxylating) (MNXR55770_i), EC 2.4.2.19
   2 H(+) + 5-phosphoribosyl diphosphate + quinolinate(2-) <-> diphosphate(3-) + CO(2) + nicotinate beta-D-ribonucleotide  (intracellular)
   Genes: PPE_00060 or MetaCyc_GH6J_60_MONOMER
   KEGG R03348

7. ATP:nicotinamide-nucleotide adenylyltransferase (MNXR3836_i), EC 2.7.7.1, 2.7.7.18
   H(+) + nicotinate beta-D-ribonucleotide + ATP <-> diphosphate(3-) + deamido-NAD(2-)  (intracellular)
   Genes: PPE_03240 or MetaCyc_GH6J_3226_MONOMER
   KEGG R03005

8. Deamido-NAD+:L-glutamine amido-ligase (AMP-forming) (MNXR33034_i), EC 6.3.1.5, 6.3.5.1
   H2O + ATP + deamido-NAD(2-) + L-glutamine zwitterion <-> H(+) + diphosphate(3-) + AMP + NAD(+) + L-glutamate  (intracellular)
   Genes: PPE_00691
   KEGG R00257

9. NAD+ phosphohydrolase (MNXR3745_i), EC 3.6.1.22, 3.6.1.9, 6.5.1.2
   H2O + NAD(+) <-> 2 H(+) + AMP + beta-nicotinamide D-ribonucleotide  (intracellular)
   Genes: PPE_00538 or MetaCyc_GH6J_1081_MONOMER
   KEGG R00103

10. ATP:nicotinamide-nucleotide adenylyltransferase (MNXR3827_i), EC 2.7.7.1, 2.7.7.18
   H(+) + ATP + beta-nicotinamide D-ribonucleotide <-> diphosphate(3-) + NAD(+)  (intracellular)
   Genes: PPE_03240
   KEGG R00137

11. ATP:NAD+ 2'-phosphotransferase (MNXR3759_i), EC 2.7.1.23
   H(+) + NADP(+) + ADP <-> ATP + NAD(+)  (intracellular)
   Genes: PPE_03940 or MetaCyc_GH6J_3921_MONOMER
   KEGG R00104

12. NADPH:NAD+ oxidoreductase (MNXR3771_i), EC 1.6.1.1, 1.6.1.2
   NADPH + NAD(+) <-> NADH(2-) + NADP(+)  (intracellular)
   Genes: PPE_03940
   KEGG R00112

13. NADP+ 2'-phosphohydrolase (MNXR3767_i), EC 3.1.3.-
   H2O + NADP(+) <-> NAD(+) + phosphate  (intracellular)
   Genes: MetaCyc_GH6J_2528_MONOMER
   KEGG R00118

14. NAD nucleosidase, mitochondrial (MNXR3760_i), EC 3.2.2.5, 3.2.2.6, 3.5.1.-
   H2O + NAD(+) <-> H(+) + nicotinamide + ADP-D-ribose  (intracellular)
   KEGG R00102

15. N-ribosylnicotinamide ribohydrolase (MNXR56074_i), EC 3.2.2.1, 3.2.2.3
   H(+) + nicotinamide + beta-D-ribose <-> beta-nicotinamide D-riboside + H2O  (intracellular)
   Genes: PPE_04610
   KEGG R01273

16. N-Ribosylnicotinamide:orthophosphate ribosyltransferase (MNXR4360_i), EC 2.4.2.1
   H(+) + nicotinamide + alpha-D-ribose 1-phosphate(2-) <-> beta-nicotinamide D-riboside + phosphate  (intracellular)
   Genes: PPE_02811 or PPE_04126
   KEGG R02294

17. Nicotinamide D-ribonucleotide phosphoribohydrolase (MNXR55768_i), EC 3.2.2.14
   H2O + beta-nicotinamide D-ribonucleotide <-> H(+) + nicotinamide + D-ribose 5-phosphate  (intracellular)
   KEGG R01270

18. Nicotinamide amidohydrolase (MNXR3835_i), EC 3.5.1.19
   H2O + nicotinamide <-> NH4(+) + nicotinate  (intracellular)
   Genes: MetaCyc_GH6J_1966_MONOMER
   KEGG R01268

19. Nicotinate D-ribonucleoside:orthophosphate ribosyltransferase (MNXR3856_i), EC 2.4.2.1
   H(+) + nicotinate + alpha-D-ribose 1-phosphate(2-) <-> beta-D-ribosylnicotinate + phosphate  (intracellular)
   Genes: PPE_02811 or PPE_04126
   KEGG R02295

20. Nicotinate D-ribonucleotide:diphosphate phosphoribosyltransferase (MNXR55749_i), EC 2.4.2.11
   H(+) + nicotinate + 5-phosphoribosyl diphosphate <-> diphosphate(3-) + nicotinate beta-D-ribonucleotide  (intracellular)
   Genes: PPE_01973 or MetaCyc_GH6J_1967_MONOMER
   KEGG R01724

21. Nicotinamide-D-ribonucleotide amidohydrolase (MNXR3828_i), EC 3.5.1.42
   H2O + beta-nicotinamide D-ribonucleotide <-> NH4(+) + nicotinate beta-D-ribonucleotide  (intracellular)
   Genes: MetaCyc_GH6J_1953_MONOMER
   KEGG R02322

22. glycerone phosphate:iminosuccinate alkyltransferase (cyclizing) (MNXR55871_i), EC 2.5.1.72
   Iminoaspartate + glycerone phosphate <-> 2 H2O + quinolinate(2-) + phosphate  (intracellular)
   Genes: PPE_02188 or MetaCyc_GH6J_2182_MONOMER
   KEGG R04292

Genes: PPE_00538, PPE_00059, MetaCyc_GH6J_59_MONOMER, PPE_02188, MetaCyc_GH6J_2182_MONOMER, PPE_00060, MetaCyc_GH6J_60_MONOMER, PPE_02811, PPE_04126, PPE_03240, MetaCyc_GH6J_3226_MONOMER, PPE_00691, MetaCyc_GH6J_689_MONOMER, PPE_01973, MetaCyc_GH6J_1967_MONOMER, MetaCyc_GH6J_1081_MONOMER, PPE_04610, PPE_03940, MetaCyc_GH6J_3921_MONOMER, MetaCyc_GH6J_2528_MONOMER, MetaCyc_GH6J_1953_MONOMER, MetaCyc_GH6J_1966_MONOMER